Pathway: Degradation of aromatic compounds - Homarus americanus (American lobster)
KEGG pathway hame01220
Organism: Homarus americanus (American lobster) (Eukaryotes > Animals > other Arthropods > Crustaceans)
Derived from the reference map by orthology, which does not show that the pathway is active here.
Class: Pathway map

Microorganisms are known to be capable of degrading diverse chemical substances including man-made chemicals in the environment that are mostly aromatic compounds. This diagram illustrates combination patterns of reaction modules for biodegradation of aromatic compounds, consisting of three main types of ring dihydroxylation modules, followed by meta- or ortho-cleavage modules, together with an optional preprocessing module for converting methyl group to carboxyl group on the aromatic ring.

Reactions:
- epsilon-Caprolactone => 6-Hydroxyhexanoic acid. epsilon-Caprolactone + H2O <=> 6-Hydroxyhexanoic acid (R03751, EC 3.1.1.17). Catalysed by gluconolactonase: 121865174, 121874311, 121880125.
- 6-Hydroxyhexanoic acid => Adipate semialdehyde. 6-Hydroxyhexanoic acid + NADP+ <=> Adipate semialdehyde + NADPH + H+ (R05231, EC 1.1.1.2). Catalysed by alcohol dehydrogenase (NADP+): 121858559, 121869781, 121879740.
- 1-Hydroxymethylnaphthalene => 1-Naphthaldehyde. 1-Hydroxymethylnaphthalene + NAD+ <=> 1-Naphthaldehyde + NADH + H+ (R06917, EC 1.1.1.1). Catalysed by S-(hydroxymethyl)glutathione dehydrogenase / alcohol dehydrogenase: Fdh (121857888).
- (2-Naphthyl)methanol => 2-Naphthaldehyde. (2-Naphthyl)methanol + NAD+ <=> 2-Naphthaldehyde + NADH + H+ (R06927, EC 1.1.1.1). Catalysed by S-(hydroxymethyl)glutathione dehydrogenase / alcohol dehydrogenase: Fdh.
